Steroid hormone biosynthesis in Mycobacterium tuberculosis (strain ATCC 25177 / H37Ra)
Subsystem of Path2Models BMID000000140923, a genome-scale metabolic model of Mycobacterium tuberculosis (strain ATCC 25177 / H37Ra). It holds 6 reactions and 3 genes.
The model assigns no subsystems; reactions are grouped by the KEGG pathway of their KEGG reaction, so a group may be only a fragment of its pathway. Arrows are two-way because the pipeline did not curate directions.

- H(+) + NADH(2-) + 17alpha-hydroxyprogesterone <-> 17alpha-hydroxypregnenolone + NAD(+) in the intracellular. 17alpha-Hydroxypregnenolone:NAD+ 3-oxidoreductase (EC 1.1.1.145, 5.3.3.1), encoded by MRA_0770.
- H(+) + NADH(2-) + androstenedione <-> dehydroepiandrosterone + NAD(+) in the intracellular. 3beta-Hydroxyandrost-5-en-17-one:NAD+ 3-oxidoreductase/delta5-delta-4 isomerase (EC 1.1.1.145, 5.3.3.1), encoded by MRA_0770.
- H(+) + NADH(2-) + progesterone <-> pregnenolone + NAD(+) in the intracellular. Pregnenolone:NAD+ 3-oxidoreductase (EC 1.1.1.145, 1.1.1.51, 5.3.3.1), encoded by MRA_0770 or MetaCyc_GJ8N_1152_MONOMER.
- H(+) + NADH(2-) + 3beta-hydroxy-5beta-pregnan-20-one <-> Pregnanediol + NAD(+) in the intracellular. Pregnanediol:NAD+ oxidoreductase (EC 1.1.1.53), encoded by MRA_2018.
- H(+) + androstenedione + NADPH <-> testosterone + NADP(+) in the intracellular. Testosterone:NADP+ 17-oxidoreductase (EC 1.1.1.239, 1.1.1.51, 1.1.1.62, 1.1.1.63, 1.1.1.64), encoded by MetaCyc_GJ8N_1152_MONOMER.
- H(+) + 5alpha-androstane-3,17-dione + NADPH <-> NADP(+) + androsterone in the intracellular. Androsterone:NADP+ oxidoreductase (EC 1.1.1.209, 1.1.1.213, 1.1.1.50), no gene assigned.

Genes: MRA_0770, MetaCyc_GJ8N_1152_MONOMER, MRA_2018